One subsystem of KBase model GCF_000091305.1, a genome-scale metabolic model of Streptomyces scabiei 87.22: 29 reactions and 72 genes.
The model file names no subsystems; reactions are grouped by the subsystem or pathway that their identifiers have in BiGG, VMH, KEGG or MetaCyc, so a group may be only a fragment of its pathway.

reaction | equation | compartment | EC | gene rule | PMID
biotin-carboxyl-carrier-protein:carbon-dioxide ligase (ADP-forming) | ATP + H2CO3 + Holo-[carboxylase] ⇌ ADP + Phosphate + H+ + Carboxybiotin-carboxyl-carrier protein | cytosol | 6.3.4.14 | SCAB_RS16415 and SCAB_RS27705 | -
Dodecanoyl-[acyl-carrier protein]:malonyl-CoA C-acyltransferase(decarboxylating, oxoacyl- and enoyl-reducing) | NADH + 2 H+ + (2E)-Dodecenoyl-[acp] → NAD + Dodecanoyl-ACP | cytosol | 1.3.1.9, 2.3.1.86 | SCAB_RS34135 | -
dodecanoyl-[acyl-carrier-protein]:malonyl-[acyl-carrier-protein] C-acyltransferase (decarboxylating) | Dodecanoyl-ACP + Malonyl-acyl-carrierprotein- → CO2 + 3-oxotetradecanoyl-acp + ACP | cytosol | 2.3.1.179, 2.3.1.180, 2.3.1.41 | SCAB_RS30615 and SCAB_RS33390 and SCAB_RS07930 and SCAB_RS38115 and SCAB_RS30605 and SCAB_RS30060 | -
(3R)-3-Hydroxytetradecanoyl-[acyl-carrier-protein]:NADP+ oxidoreductase | NADP + HMA ⇌ NADPH + 3-oxotetradecanoyl-acp | cytosol | 1.1.1.100, 2.3.1.85, 2.3.1.86 | SCAB_RS20335 and SCAB_RS23280 and SCAB_RS36670 and SCAB_RS34000 and SCAB_RS04510 and SCAB_RS02760 and SCAB_RS02265 and SCAB_RS11815 and SCAB_RS43225 and SCAB_RS38165 and SCAB_RS36880 and SCAB_RS33355 and SCAB_RS07375 and SCAB_RS29935 and SCAB_RS05385 and SCAB_RS42725 and SCAB_RS03980 and SCAB_RS41835 and SCAB_RS01200 | -
[Acyl-carrier-protein] acetyltransferase | CoA + H+ + hexadecanoyl-acp ⇌ Palmitoyl-CoA + ACP | cytosol | - | SCAB_RS37805 and SCAB_RS30175 and SCAB_RS40105 and SCAB_RS40115 and SCAB_RS30620 and SCAB_RS30055 | -
Malonyl-CoA:[acyl-carrier-protein] S-malonyltransferase | H+ + Malonyl-CoA + ACP ⇌ CoA + Malonyl-acyl-carrierprotein- | cytosol | 2.3.1.39, 2.3.1.85, 2.3.1.86 | SCAB_RS37805 and SCAB_RS30175 and SCAB_RS40105 and SCAB_RS40115 and SCAB_RS30620 and SCAB_RS30055 | -
butyryl-[acyl-carrier protein]:malonyl-[acyl-carrier-protein] C-acyltransferase (decarboxylating) | Butyryl-ACP + Malonyl-acyl-carrierprotein- → CO2 + 3-Oxohexanoyl-[acp] + ACP | cytosol | 2.3.1.179, 2.3.1.180, 2.3.1.41 | SCAB_RS30615 and SCAB_RS33390 and SCAB_RS07930 and SCAB_RS38115 and SCAB_RS30605 and SCAB_RS30060 | -
(3R)-3-Hydroxyhexanoyl-[acyl-carrier-protein]:NADP+ oxidoreductase | NADP + D-3-Hydroxyhexanoyl-[acp] ⇌ NADPH + 3-Oxohexanoyl-[acp] | cytosol | 1.1.1.100, 2.3.1.85, 2.3.1.86 | SCAB_RS20335 and SCAB_RS23280 and SCAB_RS36670 and SCAB_RS34000 and SCAB_RS04510 and SCAB_RS02760 and SCAB_RS07375 and SCAB_RS02265 and SCAB_RS42725 and SCAB_RS33355 and SCAB_RS36880 and SCAB_RS38165 and SCAB_RS01200 and SCAB_RS29935 and SCAB_RS05385 and SCAB_RS43225 and SCAB_RS03980 and SCAB_RS41835 and SCAB_RS11815 | -
acetyl-CoA:[acyl-carrier-protein] S-acetyltransferase | Acetyl-CoA + ACP ⇌ CoA + Acetyl-ACP | cytosol | 2.3.1.179, 2.3.1.180, 2.3.1.38 | SCAB_RS30615 and SCAB_RS33390 and SCAB_RS07930 and SCAB_RS38115 and SCAB_RS30605 and SCAB_RS30060 | -
Acyl-[acyl-carrier-protein]:malonyl-[acyl-carrier-protein] C-acyltransferase (decarboxylating) | Malonyl-acyl-carrierprotein- + Acetyl-ACP → CO2 + Acetoacetyl-ACP + ACP | cytosol | 2.3.1.179, 2.3.1.180, 2.3.1.41 | SCAB_RS30615 and SCAB_RS33390 and SCAB_RS07930 and SCAB_RS38115 and SCAB_RS30605 and SCAB_RS30060 | -
(3R)-3-Hydroxybutanoyl-[acyl-carrier protein]:NADP+ oxidoreductase | NADP + (R)-3-Hydroxybutanoyl-[acyl-carrier protein] ⇌ NADPH + Acetoacetyl-ACP | cytosol | 1.1.1.100, 2.3.1.85, 2.3.1.86 | SCAB_RS20335 and SCAB_RS23280 and SCAB_RS36670 and SCAB_RS34000 and SCAB_RS04510 and SCAB_RS02760 and SCAB_RS02265 and SCAB_RS07375 and SCAB_RS43225 and SCAB_RS38165 and SCAB_RS36880 and SCAB_RS33355 and SCAB_RS11815 and SCAB_RS29935 and SCAB_RS05385 and SCAB_RS42725 and SCAB_RS03980 and SCAB_RS41835 and SCAB_RS01200 | -
fatty-acyl-ACP synthase (n-C14:0ACP), mitochondrial | H2O + 2 NADP + CO2 + Myristoyl-ACP + ACP → 2 NADPH + 2 H+ + Dodecanoyl-ACP + Malonyl-acyl-carrierprotein- | cytosol | - | - | -
hexanoyl-[acyl-carrier protein]:malonyl-[acyl-carrier-protein] C-acyltransferase (decarboxylating) | H+ + Hexanoyl-ACP + Malonyl-acyl-carrierprotein- → CO2 + 3-oxooctanoyl-acp + ACP | cytosol | 2.3.1.179, 2.3.1.180, 2.3.1.41 | SCAB_RS30615 and SCAB_RS33390 and SCAB_RS07930 and SCAB_RS38115 and SCAB_RS30605 and SCAB_RS30060 | -
(3R)-3-Hydroxyoctanoyl-[acyl-carrier-protein]:NADP+ oxidoreductase | NADP + (R)-3-Hydroxyoctanoyl-[acyl-carrier protein] ⇌ NADPH + H+ + 3-oxooctanoyl-acp | cytosol | 1.1.1.100, 2.3.1.85, 2.3.1.86 | SCAB_RS20335 and SCAB_RS23280 and SCAB_RS36670 and SCAB_RS34000 and SCAB_RS04510 and SCAB_RS02760 and SCAB_RS07375 and SCAB_RS02265 and SCAB_RS42725 and SCAB_RS33355 and SCAB_RS36880 and SCAB_RS01200 and SCAB_RS38165 and SCAB_RS29935 and SCAB_RS05385 and SCAB_RS43225 and SCAB_RS03980 and SCAB_RS41835 and SCAB_RS11815 | -
Decanoyl-[acyl-carrier protein]:malonyl-[acyl-carrier-protein] C-acyltransferase (decarboxylating) | Decanoyl-ACP + Malonyl-acyl-carrierprotein- → CO2 + 3-oxododecanoyl-acp + ACP | cytosol | 2.3.1.179, 2.3.1.180, 2.3.1.41 | SCAB_RS30615 and SCAB_RS33390 and SCAB_RS07930 and SCAB_RS38115 and SCAB_RS30605 and SCAB_RS30060 | -
(3R)-3-Hydroxydodecanoyl-[acyl-carrier-protein]:NADP+ oxidoreductase | NADP + D-3-Hydroxydodecanoyl-[acp] ⇌ NADPH + 3-oxododecanoyl-acp | cytosol | 1.1.1.100, 2.3.1.85, 2.3.1.86 | SCAB_RS20335 and SCAB_RS23280 and SCAB_RS36670 and SCAB_RS34000 and SCAB_RS04510 and SCAB_RS02760 and SCAB_RS11815 and SCAB_RS07375 and SCAB_RS43225 and SCAB_RS38165 and SCAB_RS36880 and SCAB_RS02265 and SCAB_RS33355 and SCAB_RS29935 and SCAB_RS05385 and SCAB_RS42725 and SCAB_RS03980 and SCAB_RS41835 and SCAB_RS01200 | -
Tetradecanoyl-[acyl-carrier protein]:malonyl-[acyl-carrier-protein] C-acyltransferase (decarboxylating) | Myristoyl-ACP + Malonyl-acyl-carrierprotein- → CO2 + 3-oxohexadecanoyl-acp + ACP | cytosol | 2.3.1.179, 2.3.1.180, 2.3.1.41 | SCAB_RS30615 and SCAB_RS33390 and SCAB_RS07930 and SCAB_RS38115 and SCAB_RS30605 and SCAB_RS30060 | -
(3R)-3-Hydroxypalmitoyl-[acyl-carrier-protein]:NADP+ oxidoreductase | NADP + R-3-hydroxypalmitoyl-acyl-carrierprotein- ⇌ NADPH + 3-oxohexadecanoyl-acp | cytosol | 1.1.1.100, 2.3.1.85, 2.3.1.86 | SCAB_RS20335 and SCAB_RS23280 and SCAB_RS36670 and SCAB_RS34000 and SCAB_RS04510 and SCAB_RS02760 and SCAB_RS07375 and SCAB_RS02265 and SCAB_RS42725 and SCAB_RS33355 and SCAB_RS36880 and SCAB_RS01200 and SCAB_RS38165 and SCAB_RS29935 and SCAB_RS05385 and SCAB_RS43225 and SCAB_RS03980 and SCAB_RS41835 and SCAB_RS11815 | -
Octanoyl-[acyl-carrier protein]:malonyl-[acyl-carrier-protein] C-acyltransferase (decarboxylating) | Octanoyl-ACP + Malonyl-acyl-carrierprotein- → CO2 + 3-oxodecanoyl-acp + ACP | cytosol | 2.3.1.179, 2.3.1.180, 2.3.1.41 | SCAB_RS30615 and SCAB_RS33390 and SCAB_RS07930 and SCAB_RS38115 and SCAB_RS30605 and SCAB_RS30060 | -
(3R)-3-Hydroxydecanoyl-[acyl-carrier-protein]:NADP+ oxidoreductase | NADP + (R)-3-Hydroxydecanoyl-[acyl-carrier protein] ⇌ NADPH + H+ + 3-oxodecanoyl-acp | cytosol | 1.1.1.100, 2.3.1.85, 2.3.1.86 | SCAB_RS20335 and SCAB_RS23280 and SCAB_RS36670 and SCAB_RS34000 and SCAB_RS04510 and SCAB_RS02760 and SCAB_RS02265 and SCAB_RS07375 and SCAB_RS42725 and SCAB_RS33355 and SCAB_RS01200 and SCAB_RS38165 and SCAB_RS36880 and SCAB_RS29935 and SCAB_RS05385 and SCAB_RS43225 and SCAB_RS03980 and SCAB_RS41835 and SCAB_RS11815 | -
Decanoyl-[acyl-carrier protein]:malonyl-CoA C-acyltransferase(decarboxylating, oxoacyl- and enoyl-reducing) | NADH + 2 H+ + (2E)-Decenoyl-[acp] → NAD + Decanoyl-ACP | cytosol | 1.3.1.9, 2.3.1.86 | SCAB_RS34135 | -
Butyryl-[acyl-carrier protein]:malonyl-CoA C-acyltransferase(decarboxylating, oxoacyl- and enoyl-reducing) | NADH + 2 H+ + But-2-enoyl-[acyl-carrier protein] → NAD + Butyryl-ACP | cytosol | 1.3.1.9, 2.3.1.86 | SCAB_RS34135 | -
rxn07579 | NADH + H+ + (2E)-Octadecenoyl-[acp] ⇌ NAD + Stearoyl-[acyl-carrier protein] | cytosol | 1.3.1.-, 1.3.1.9 | SCAB_RS34135 | -
fatty-acid--CoA ligase (hexadecenoate), peroxisomal | ATP + CoA + hexadecenoate → PPi + AMP + Hexadecenoyl-CoA | cytosol | - | SCAB_RS40595 and SCAB_RS38140 and SCAB_RS40570 and SCAB_RS01465 and SCAB_RS30035 and SCAB_RS30315 and SCAB_RS33405 and SCAB_RS15080 and SCAB_RS28145 and SCAB_RS37810 and SCAB_RS01495 and SCAB_RS24595 and SCAB_RS01525 and SCAB_RS30200 and SCAB_RS09315 and SCAB_RS27395 and SCAB_RS00960 and SCAB_RS38125 and SCAB_RS33380 and SCAB_RS03105 and SCAB_RS00695 and SCAB_RS15085 and SCAB_RS07995 and SCAB_RS10790 and SCAB_RS00350 and SCAB_RS03735 and SCAB_RS00700 and SCAB_RS08805 and SCAB_RS40875 and SCAB_RS06745 and SCAB_RS29375 and SCAB_RS18165 and SCAB_RS00635 and SCAB_RS24765 and SCAB_RS40585 and SCAB_RS41270 and SCAB_RS37985 and SCAB_RS32245 | -
Octanoyl-[acyl-carrier protein]:malonyl-CoA C-acyltransferase(decarboxylating, oxoacyl- and enoyl-reducing) | NADH + H+ + (2E)-Octenoyl-[acp] → NAD + Octanoyl-ACP | cytosol | 1.3.1.9, 2.3.1.86 | SCAB_RS34135 | -
Palmitate:CoA ligase (AMP-forming) | ATP + CoA + Palmitate → PPi + AMP + H+ + Palmitoyl-CoA | cytosol | 6.2.1.3 | SCAB_RS40595 and SCAB_RS40570 and SCAB_RS38140 and SCAB_RS01465 and SCAB_RS30035 and SCAB_RS30315 and SCAB_RS33405 and SCAB_RS15080 and SCAB_RS28145 and SCAB_RS37810 and SCAB_RS01495 and SCAB_RS24595 and SCAB_RS01525 and SCAB_RS30200 and SCAB_RS09315 and SCAB_RS27395 and SCAB_RS00960 and SCAB_RS38125 and SCAB_RS33380 and SCAB_RS03105 and SCAB_RS00695 and SCAB_RS15085 and SCAB_RS07995 and SCAB_RS10790 and SCAB_RS00350 and SCAB_RS03735 and SCAB_RS00700 and SCAB_RS08805 and SCAB_RS40875 and SCAB_RS06745 and SCAB_RS29375 and SCAB_RS18165 and SCAB_RS00635 and SCAB_RS24765 and SCAB_RS40585 and SCAB_RS41270 and SCAB_RS37985 and SCAB_RS32245 | -
Hexadecanoyl-[acyl-carrier protein]:malonyl-CoA C-acyltransferase(decarboxylating, oxoacyl- and enoyl-reducing) | NADH + H+ + (2E)-Hexadecenoyl-[acp] → NAD + hexadecanoyl-acp | cytosol | 1.3.1.9, 2.3.1.86 | SCAB_RS34135 | -
Tetradecanoyl-[acyl-carrier protein]:malonyl-CoA C-acyltransferase(decarboxylating, oxoacyl- and enoyl-reducing) | NADH + 2 H+ + (2E)-Tetradecenoyl-[acp] → NAD + Myristoyl-ACP | cytosol | 1.3.1.9, 2.3.1.86 | SCAB_RS34135 | -
Hexanoyl-[acyl-carrier protein]:malonyl-CoA C-acyltransferase(decarboxylating, oxoacyl- and enoyl-reducing) | NADH + H+ + (2E)-Hexenoyl-[acp] → NAD + Hexanoyl-ACP | cytosol | 1.3.1.9, 2.3.1.86 | SCAB_RS34135 | -

Genes: SCAB_RS30615, SCAB_RS33390, SCAB_RS07930, SCAB_RS38115, SCAB_RS30605, SCAB_RS30060, SCAB_RS16415, SCAB_RS27705, SCAB_RS34135, SCAB_RS37805, SCAB_RS30175, SCAB_RS40105, SCAB_RS40115, SCAB_RS30620, SCAB_RS30055, SCAB_RS20335, SCAB_RS23280, SCAB_RS36670, SCAB_RS34000, SCAB_RS04510, SCAB_RS02760, SCAB_RS07375, SCAB_RS02265, SCAB_RS42725, SCAB_RS33355, SCAB_RS36880, SCAB_RS01200, SCAB_RS38165, SCAB_RS29935, SCAB_RS05385, SCAB_RS43225, SCAB_RS03980, SCAB_RS41835, SCAB_RS11815, SCAB_RS40595, SCAB_RS38140, SCAB_RS40570, SCAB_RS01465, SCAB_RS30035, SCAB_RS30315, SCAB_RS33405, SCAB_RS15080, SCAB_RS28145, SCAB_RS37810, SCAB_RS01495, SCAB_RS24595, SCAB_RS01525, SCAB_RS30200, SCAB_RS09315, SCAB_RS27395, SCAB_RS00960, SCAB_RS38125, SCAB_RS33380, SCAB_RS03105, SCAB_RS00695, SCAB_RS15085, SCAB_RS07995, SCAB_RS10790, SCAB_RS00350, SCAB_RS03735, SCAB_RS00700, SCAB_RS08805, SCAB_RS40875, SCAB_RS06745, SCAB_RS29375, SCAB_RS18165, SCAB_RS00635, SCAB_RS24765, SCAB_RS40585, SCAB_RS41270, SCAB_RS37985, SCAB_RS32245

Subsystem: Fatty acid biosynthesis